A KEGG organism pathway
Organism: Acinetobacter baumannii AYE (Prokaryotes > Bacteria > other Gammaproteobacteria > Acinetobacter)
Derived from the reference map by orthology, which does not show that the pathway is active here.

[Reaction sequence 1]
(1) L-Aspartate => 4-Phospho-L-aspartate. ATP + L-Aspartate <=> ADP + 4-Phospho-L-aspartate (R00480, EC 2.7.2.4). Catalysed by aspartate kinase: lysC (ABAYE2596).
(2) 4-Phospho-L-aspartate => L-Aspartate 4-semialdehyde. L-Aspartate 4-semialdehyde + Orthophosphate + NADP+ <=> 4-Phospho-L-aspartate + NADPH + H+ (R02291, EC 1.2.1.11). Catalysed by aspartate-semialdehyde dehydrogenase: asd (ABAYE3348).
(3) L-Aspartate 4-semialdehyde <=> L-Homoserine. L-Homoserine + NAD+ <=> L-Aspartate 4-semialdehyde + NADH + H+ (R01773, EC 1.1.1.3). Catalysed by homoserine dehydrogenase: ABAYE1937, hom (ABAYE3530). Alternatively: L-Homoserine + NADP+ <=> L-Aspartate 4-semialdehyde + NADPH + H+ (R01775, EC 1.1.1.3). Catalysed by homoserine dehydrogenase: ABAYE1937, hom.
(4) L-Homoserine => O-Phospho-L-homoserine. ATP + L-Homoserine <=> ADP + O-Phospho-L-homoserine (R01771, EC 2.7.1.39). Catalysed by phosphoserine / homoserine phosphotransferase: ABAYE0710; homoserine kinase type II: ABAYE0244.
(5) O-Phospho-L-homoserine => L-Threonine. O-Phospho-L-homoserine + H2O <=> L-Threonine + Orthophosphate (R01466, EC 4.2.3.1). Catalysed by threonine synthase: thrC (ABAYE3531).

[Reaction sequence 2]
(1) 3-Phospho-D-glycerate <=> 3-Phosphonooxypyruvate. 3-Phospho-D-glycerate + NAD+ <=> 3-Phosphonooxypyruvate + NADH + H+ (R01513, EC 1.1.1.95). Catalysed by D-3-phosphoglycerate dehydrogenase / 2-oxoglutarate reductase: serA (ABAYE0332).
(2) 3-Phosphonooxypyruvate <=> O-Phospho-L-serine. O-Phospho-L-serine + 2-Oxoglutarate <=> 3-Phosphonooxypyruvate + L-Glutamate (R04173, EC 2.6.1.52). Catalysed by phosphoserine aminotransferase: serC (ABAYE0877).
(3) O-Phospho-L-serine => L-Serine. O-Phospho-L-serine + H2O <=> L-Serine + Orthophosphate (R00582, EC 3.1.3.3). Catalysed by phosphoserine phosphatase: serB (ABAYE0098); phosphoserine / homoserine phosphotransferase: ABAYE0710.

[Reaction sequence 3]
(1) Choline => Betaine aldehyde. Choline + Acceptor <=> Betaine aldehyde + Reduced acceptor (R01025, EC 1.1.99.1). Catalysed by choline dehydrogenase: betA (ABAYE2868).
(2) Betaine aldehyde => Betaine. Betaine aldehyde + NAD+ + H2O <=> Betaine + NADH + 2 H+ (R02565, EC 1.2.1.8). Catalysed by betaine-aldehyde dehydrogenase: betB (ABAYE2867). Alternatively: Betaine aldehyde + NADP+ + H2O <=> Betaine + NADPH + 2 H+ (R02566, EC 1.2.1.8). Catalysed by betaine-aldehyde dehydrogenase: betB.

[Further reactions]
L-Aspartate 4-semialdehyde => L-2,4-Diaminobutanoate. L-Glutamate + L-Aspartate 4-semialdehyde <=> 2-Oxoglutarate + L-2,4-Diaminobutanoate (R06977, EC 2.6.1.76). Catalysed by diaminobutyrate-2-oxoglutarate transaminase: dat (ABAYE1026).
Glycine <=> L-Serine. 5,10-Methylenetetrahydrofolate + Glycine + H2O <=> Tetrahydrofolate + L-Serine (R00945, EC 2.1.2.1). Catalysed by glycine hydroxymethyltransferase: glyA (ABAYE1171).
L-Serine => Pyruvate. L-Serine <=> Pyruvate + Ammonia (R00220, EC 4.3.1.17, 4.3.1.19). Catalysed by L-serine dehydratase: sdaA (ABAYE2377); threonine dehydratase: tdcB (ABAYE0691), ilvA (ABAYE1649).
Dihydrolipoylprotein => Lipoylprotein. Dihydrolipoylprotein + NAD+ <=> Lipoylprotein + NADH + H+ (R03815, EC 1.8.1.4). Catalysed by dihydrolipoyl dehydrogenase: ABAYE0505, lpd (ABAYE0782), acoD (ABAYE1945).
L-2,4-Diaminobutanoate => 1,3-Diaminopropane. L-2,4-Diaminobutanoate <=> 1,3-Diaminopropane + CO2 (R07650, EC 4.1.1.86). Catalysed by L-2,4-diaminobutyrate decarboxylase: ddc (ABAYE1027).
Aminoacetone => Methylglyoxal. Aminoacetone + H2O + Oxygen <=> Methylglyoxal + Ammonia + Hydrogen peroxide (R02529, EC 1.4.3.21). Catalysed by primary-amine oxidase: tynA (ABAYE1710).
Creatine => Sarcosine. Creatine + H2O <=> Sarcosine + Urea (R01566, EC 3.5.3.3). Catalysed by creatinase: p3ABAYE0029.
L-Allothreonine => L-2-Amino-3-oxobutanoic acid. L-Allothreonine + NADP+ <=> L-2-Amino-3-oxobutanoic acid + NADPH + H+ (R10851, EC 1.1.1.381). Catalysed by 3-hydroxy acid dehydrogenase / malonic semialdehyde reductase: ABAYE0947.
L-Threonine => 2-Oxobutanoate. L-Threonine <=> 2-Oxobutanoate + Ammonia (R00996, EC 4.3.1.19). Catalysed by threonine dehydratase: tdcB, ilvA.
L-Serine <=> D-Serine (R00589, EC 5.1.1.10). Catalysed by amino-acid racemase: ABAYE1354.
D-Serine <=> Pyruvate. D-Serine <=> Pyruvate + Ammonia (R00221, EC 4.3.1.18). Catalysed by D-serine dehydratase: dsdA (ABAYE2819).
L-Serine => Phosphatidylserine. CDP-diacylglycerol + L-Serine <=> CMP + Phosphatidylserine (R01800, EC 2.7.8.8). Catalysed by CDP-diacylglycerol---serine O-phosphatidyltransferase: pssA (ABAYE0470).
L-Serine => L-Tryptophan. L-Serine + Indoleglycerol phosphate <=> L-Tryptophan + D-Glyceraldehyde 3-phosphate + H2O (R02722, EC 4.2.1.20). Catalysed by tryptophan synthase alpha chain: trpA (ABAYE0613); tryptophan synthase beta chain: trpB (ABAYE0608), trpB (ABAYE1955).
D-Glycerate <=> Hydroxypyruvate. D-Glycerate + NAD+ <=> Hydroxypyruvate + NADH + H+ (R01388, EC 1.1.1.81). Catalysed by glyoxylate/hydroxypyruvate/2-ketogluconate reductase: tkrA (ABAYE1283).
D-Glycerate <=> Hydroxypyruvate. D-Glycerate + NADP+ <=> Hydroxypyruvate + NADPH + H+ (R01392, EC 1.1.1.79, 1.1.1.81). Catalysed by glyoxylate/hydroxypyruvate/2-ketogluconate reductase: tkrA.
D-Glycerate => 2-Phospho-D-glycerate. D-Glycerate + ATP <=> 2-Phospho-D-glycerate + ADP (R08572, EC 2.7.1.165). Catalysed by glycerate 2-kinase: ABAYE0849.
2-Phospho-D-glycerate <=> 3-Phospho-D-glycerate (R01518, EC 5.4.2.12). Catalysed by 2,3-bisphosphoglycerate-independent phosphoglycerate mutase: gpmI (ABAYE3537).

[Other genes on the map]
gcvH (ABAYE2103): glycine cleavage complex protein H, carrier of aminomethyl moiety via covalently bound lipoyl cofactor [K02437]

The pathway described above: Glycine, serine and threonine metabolism - Acinetobacter baumannii AYE
KEGG pathway aby00260
Class: Metabolism > Amino acid metabolism

[Modules complete in this genome]
Serine biosynthesis, glycerate-3P => serine (M00020)
Threonine biosynthesis, aspartate => homoserine => threonine (M00018)
Betaine biosynthesis, choline => betaine (M00555)
